AGORA2 Klebsiella pneumoniae UHKPC01: Glycine, serine, alanine, and threonine metabolism
Organism: Klebsiella pneumoniae UHKPC01
29 reactions and 60 genes.
Reactions are grouped by the subsystem they have in other AGORA2 strains.

- ammonioacetone + H2O + O2 -> Hydrogen peroxide + methylglyoxal + Ammonium in the cytoplasm. Aminoacetone:Oxygen Oxidoreductase (Deaminating) (Flavin-Containing) (EC 1.4.3.21, 1.4.3.4, 1.4.3.6), encoded by HK56_RS02355.
- L-aspartate + ATP -> 4-Phospho-L-aspartate + ADP in the cytoplasm. aspartate kinase, irreversible, encoded by 1284811.3.2684.peg or 1284811.3.3542.peg or 1284811.3.997.peg.
- L-Aspartate 4-semialdehyde + NADP+ + phosphate <-> 4-Phospho-L-aspartate + H+ + NADPH in the cytoplasm. aspartate-semialdehyde dehydrogenase (EC 1.2.1.11), encoded by 1284811.3.1147_2.peg or 1284811.3.1484_2.peg or 1284811.3.2072_2.peg.
- Choline sulfate + H2O -> Choline + H+ + sulfate in the cytoplasm. Choline sulfate sulfohydrolase (EC 3.1.6.6), encoded by HK56_RS07455.
- Choline + NAD+ -> betaine aldehyde + H+ + NADH in the cytoplasm. choline dehydrogenase (EC 1.1.1.-, 1.1.1.1), encoded by HK56_RS17175 or WP_004150827.1 or HK56_RS03455 or WP_004151164.1 or WP_004151427.1 or HK56_RS08325 or WP_002904422.1 or WP_004151585.1 or HK56_RS20775 or HK56_RS00130 or WP_002886990.1 or HK56_RS17255 or WP_002901714.1 or HK56_RS05190 or HK56_RS0128045 or WP_002901258.1.
- betaine aldehyde + H2O + NAD+ -> glycine betaine + 2 H+ + NADH in the cytoplasm. betaine-aldehyde dehydrogenase (EC 1.2.1.8), encoded by HK56_RS17170.
- betaine aldehyde + H2O + NADP+ -> glycine betaine + 2 H+ + NADPH in the cytoplasm. betaine-aldehyde dehydrogenase (EC 1.2.1.8), encoded by HK56_RS17170.
- creatine + H2O <-> Sarcosine + Urea in the cytoplasm. Creatine amidinohydrolase, encoded by HK56_RS12545.
- L-homoserine + NAD+ <-> L-Aspartate 4-semialdehyde + H+ + NADH in the cytoplasm. homoserine dehydrogenase (NADH) (EC 1.1.1.3), encoded by 1284811.3.2684_1.peg or 1284811.3.997_1.peg.
- L-homoserine + NADP+ <-> L-Aspartate 4-semialdehyde + H+ + NADPH in the cytoplasm. homoserine dehydrogenase (NADPH) (EC 1.1.1.3), encoded by 1284811.3.2684.peg or 1284811.3.997.peg.
- ATP + L-homoserine -> ADP + H+ + O-phosphonato-L-homoserine(2-) in the cytoplasm. homoserine kinase (EC 2.7.1.39), encoded by 1284811.3.2683_6.peg.
- H2O + O-phosphonato-L-homoserine(2-) -> phosphate + L-threonine in the cytoplasm. Threonine Synthase (EC 4.2.3.1), encoded by 1284811.3.2682.peg.
- L-threonine -> Acetaldehyde + Glycine in the cytoplasm. Threonine aldolase, encoded by 1284811.3.1822.peg.
- Glycine + H+ + Lipoylprotein -> S-Aminomethyldihydrolipoylprotein + CO2 in the cytoplasm. glycine-cleavage complex (EC 1.4.4.2), encoded by HK56_RS26570 or WP_002909092.1.
- S-Aminomethyldihydrolipoylprotein + 5,6,7,8-Tetrahydrofolate -> Dihydrolipolprotein + 5,10-Methylenetetrahydrofolate + Ammonium in the cytoplasm. glycine cleavage complex (EC 2.1.2.10), encoded by (HK56_RS26560 and HK56_RS26565) or WP_004152007.1 or HK56_RS07415.
- Dihydrolipolprotein + NAD+ -> H+ + Lipoylprotein + NADH in the cytoplasm. glycine-cleavage complex (EC 1.8.1.4), encoded by (HK56_RS26570 and HK56_RS26565) or (unknown gene and HK56_RS26565 and unknown gene) or WP_004151782.1.
- Acetyl-CoA + Glycine -> L-2-amino-3-oxobutanoic acid + CoA in the cytoplasm. glycine C-acetyltransferase irreversible, encoded by 1284811.3.5350_4.peg.
- NAD+ + L-threonine -> L-2-amino-3-oxobutanoic acid + H+ + NADH in the cytoplasm. L-threonine dehydrogenase (EC 1.1.1.103), encoded by 1284811.3.5349.peg.
- L-threonine -> 2-Oxobutanoate + Ammonium in the cytoplasm. L-Threonine Deaminase (EC 4.3.1.19), encoded by 1284811.3.1795_3.peg or 1284811.3.4715_2.peg.
- H2O + H+ + O-Carbamoyl-L-serine <-> CO2 + 2 Ammonium + Pyruvate in the cytoplasm. O-carbamoyl-L-serine ammonia-lyase (decarboxylating; pyruvate-forming), encoded by WP_004151445.1 or WP_002915259.1.
- Pyruvate + L-serine <-> L-alanine + 3-hydroxypyruvate in the cytoplasm. serine-pyruvate aminotransferase (EC 2.6.1.51), encoded by HK56_RS21250 and HK56_RS21250.
- H+ + 3-hydroxypyruvate + NADH <-> D-glycerate + NAD+ in the cytoplasm. glycerate dehydrogenase (EC 1.1.1.29), encoded by WP_002901726.1 or WP_002901726.1.
- H+ + 3-hydroxypyruvate + NADPH <-> D-glycerate + NADP+ in the cytoplasm. Glycerate dehydrogenase (NADP) (EC 1.1.1.79, 1.1.1.81), encoded by WP_002901726.1 or WP_002901726.1.
- 3-Phospho-D-glycerate + NAD+ <-> 3-phosphonatooxypyruvate(3-) + H+ + NADH in the cytoplasm. 3-Phospho-D-glycerateNAD+ 2-oxidoreductase (EC 1.1.1.95), encoded by 1284811.3.2897.peg or 1284811.3.3836.peg or 1284811.3.4145.peg or 1284811.3.4146.peg.
- 3-phosphonatooxypyruvate(3-) + L-glutamate -> 2-Oxoglutarate + O-Phospho-L-serine in the cytoplasm. Phosphoserine Transaminase (EC 2.6.1.52), encoded by 1284811.3.710_2.peg.
- H2O + O-Phospho-L-serine -> phosphate + L-serine in the cytoplasm. Phosphoserine Phosphatase (L-Serine) (EC 3.1.3.3), encoded by 1284811.3.10_4.peg or 1284811.3.2700_4.peg or 1284811.3.3888_6.peg or 1284811.3.966_4.peg.
- Hydrogen sulfide + L-serine -> L-cysteine + H2O in the cytoplasm. L-Serine hydro-lyase (adding homocysteine), encoded by HK56_RS15155 or WP_004150913.1.
- L-serine + 5,6,7,8-Tetrahydrofolate -> Glycine + H2O + 5,10-Methylenetetrahydrofolate in the cytoplasm. glycine hydroxymethyltransferase, encoded by 1284811.3.3897.peg.
- D-serine -> Ammonium + Pyruvate in the cytoplasm. d_Serine deaminase (EC 4.3.1.18), encoded by WP_002923300.1 or HK56_RS09120.

Genes: HK56_RS02355, 1284811.3.1147_2.peg, 1284811.3.1484_2.peg, 1284811.3.2072_2.peg, 1284811.3.2684.peg, 1284811.3.3542.peg, 1284811.3.997.peg, HK56_RS17170, HK56_RS17175, WP_004150827.1, HK56_RS03455, WP_004151164.1, WP_004151427.1, HK56_RS08325, WP_002904422.1, WP_004151585.1, HK56_RS20775, HK56_RS00130, WP_002886990.1, HK56_RS17255, WP_002901714.1, HK56_RS05190, HK56_RS0128045, WP_002901258.1, HK56_RS07455, HK56_RS12545, HK56_RS15155, WP_004150913.1, HK56_RS26570, WP_002909092.1, HK56_RS26560, HK56_RS26565, WP_004152007.1, HK56_RS07415, WP_004151782.1, 1284811.3.3897.peg, 1284811.3.5350_4.peg, WP_002901726.1, 1284811.3.2684_1.peg, 1284811.3.997_1.peg, 1284811.3.2683_6.peg, WP_004151445.1, WP_002915259.1, 1284811.3.2897.peg, 1284811.3.3836.peg, 1284811.3.4145.peg, 1284811.3.4146.peg, 1284811.3.710_2.peg, 1284811.3.10_4.peg, 1284811.3.2700_4.peg, 1284811.3.3888_6.peg, 1284811.3.966_4.peg, WP_002923300.1, HK56_RS09120, HK56_RS21250, 1284811.3.1822.peg, 1284811.3.5349.peg, 1284811.3.1795_3.peg, 1284811.3.4715_2.peg, 1284811.3.2682.peg